One subsystem of Lactobacillus plantarum strain Nizo2256 (Tjmoutinho/Lactobacillus), a genome-scale metabolic model of Lactiplantibacillus plantarum: 16 reactions and 13 genes.
The model file names no subsystems; reactions are grouped by the subsystem or pathway that their identifiers have in BiGG, VMH, KEGG or MetaCyc, so a group may be only a fragment of its pathway.

1. ATP:shikimate 3-phosphotransferase, EC 2.7.1.71
   ATP + Shikimate <=> ADP + H+ + 3-phosphoshikimate  (cytosol)
   Genes: 1590_._227_._peg_._2946

2. Phosphoenolpyruvate:3-phosphoshikimate 5-O-(1-carboxyvinyl)-transferase, EC 2.5.1.19
   Phosphoenolpyruvate + 3-phosphoshikimate => Phosphate + 5-O--1-Carboxyvinyl-3-phosphoshikimate  (cytosol)

3. 5-O-(1-Carboxyvinyl)-3-phosphoshikimate phosphate-lyase (chorismate-forming), EC 4.2.3.5
   5-O--1-Carboxyvinyl-3-phosphoshikimate => Phosphate + Chorismate  (cytosol)
   Genes: 1590_._227_._peg_._2942

4. Chorismate pyruvate-lyase (amino-accepting), EC 4.1.3.27
   L-Glutamine + Chorismate => Pyruvate + L-Glutamate + H+ + Anthranilate  (cytosol)
   Genes: 1590_._227_._peg_._1288

5. N-(5-Phospho-D-ribosyl)anthranilate:pyrophosphate phosphoribosyl-transferase, EC 2.4.2.18
   Anthranilate + PRPP => PPi + H+ + N-5-phosphoribosyl-anthranilate  (cytosol)
   Genes: 1590_._227_._peg_._1290

6. N-(5-Phospho-beta-D-ribosyl)anthranilate ketol-isomerase, EC 5.3.1.24
   N-5-phosphoribosyl-anthranilate <=> 1-(2-carboxyphenylamino)-1-deoxyribulose 5-phosphate  (cytosol)
   Genes: 1590_._227_._peg_._1292

7. 1-(2-Carboxyphenylamino)-1-deoxy-D-ribulose-5-phosphate carboxy-lyase(cyclizing), EC 4.1.1.48
   H+ + 1-(2-carboxyphenylamino)-1-deoxyribulose 5-phosphate => H2O + CO2 + Indoleglycerol phosphate  (cytosol)
   Genes: 1590_._227_._peg_._1291

8. (1S,2R)-1-C-(indol-3-yl)glycerol 3-phosphate D-glyceraldehyde-3-phosphate-lyase, EC 4.1.2.8, 4.2.1.20
   Indoleglycerol phosphate <=> Glyceraldehyde3-phosphate + indol  (cytosol)
   Genes: 1590_._227_._peg_._1293 and 1590_._227_._peg_._1294

9. L-serine hydro-lyase (adding indole; L-tryptophan-forming), EC 4.2.1.122, 4.2.1.20
   L-Serine + indol => H2O + L-Tryptophan  (cytosol)
   Genes: 1590_._227_._peg_._1293 and 1590_._227_._peg_._1294

10. chorismate pyruvate-lyase (amino-accepting; anthranilate-forming), EC 4.1.3.27
   NH3 + Chorismate => H2O + Pyruvate + H+ + Anthranilate  (cytosol)
   Genes: 1590_._227_._peg_._1288

11. Prephenate:NAD+ oxidoreductase(decarboxylating), EC 1.3.1.12
   NAD + Prephenate => NADH + CO2 + p-hydroxyphenylpyruvate  (cytosol)
   Genes: 1590_._227_._peg_._2945

12. Prephenate:NADP+ oxidoreductase(decarboxylating), EC 1.3.1.13
   NADP + Prephenate => NADPH + CO2 + p-hydroxyphenylpyruvate  (cytosol)
   Genes: 1590_._227_._peg_._2945

13. Shikimate:NADP+ 3-oxidoreductase, EC 1.1.1.25, 1.1.1.282
   NADP + Shikimate <=> NADPH + H+ + 3-Dehydroshikimate  (cytosol)
   Genes: 1590_._227_._peg_._1744

14. Phosphoenolpyruvate:D-erythrose-4-phosphate C-(1-carboxyvinyl)transferase (phosphate hydrolysing, 2-carboxy-2-oxoethyl-forming), EC 2.5.1.54, 4.1.2.15
   H2O + Phosphoenolpyruvate + D-Erythrose4-phosphate => Phosphate + DAHP  (cytosol)
   Genes: 1590_._227_._peg_._2086

15. 2-Dehydro-3-deoxy-D-arabino-heptonate 7-phosphate phosphate-lyase (cyclyzing), EC 4.2.3.4
   DAHP => Phosphate + 5-Dehydroquinate  (cytosol)
   Genes: 1590_._227_._peg_._2085

16. 3-Dehydroquinate hydro-lyase, EC 4.2.1.10
   5-Dehydroquinate => H2O + 3-Dehydroshikimate  (cytosol)
   Genes: 1590_._227_._peg_._1746

Subsystem: Phenylalanine, tyrosine and tryptophan biosynthesis